Methane metabolism in an organism or community that the file does not name
Subsystem of B. adolescentis H1 (complicatedZ/CGP), a genome-scale metabolic model of an organism or community that the file does not name. It holds 3 reactions and 2 genes.
The model file names no subsystems; reactions are grouped by the subsystem or pathway that their identifiers have in BiGG, VMH, KEGG or MetaCyc, so a group may be only a fragment of its pathway.

reaction | equation | compartment | EC | gene rule | PMID
rxn00549_c0: D-Fructose-1,6-bisphosphate 1-phosphohydrolase | H2O + D-fructose-1,6-bisphosphate => Phosphate + D-fructose-6-phosphate | cytosol | 3.1.3.11 | AAJKHIPM_01835 | -
rxn00786_c0: D-fructose-1,6-bisphosphate D-glyceraldehyde-3-phosphate-lyase (glycerone-phosphate-forming) | D-fructose-1,6-bisphosphate <=> Glycerone-phosphate + Glyceraldehyde3-phosphate | cytosol | 4.1.2.13 | AAJKHIPM_01100 | -
rxn04791_c0: S-(hydroxymethyl)glutathione synthase | GSH + Formaldehyde <=> S-(Hydroxymethyl)glutathione | cytosol | 4.4.1.22 | - | -

Genes: AAJKHIPM_01835, AAJKHIPM_01100